Generated by homology with MetaCyc database (JunGeng/Microbiota-D3): L-lysine biosynthesis I
Organism: an organism or community that the file does not name
6 reactions and 6 genes.

- L-aspartate 4-semialdehyde + pyruvate => (2S,4S)-4-hydroxy-2,3,4,5-tetrahydrodipicolinate + H+ + H2O in the system. 4-hydroxy-tetrahydrodipicolinate synthase (EC 4.3.3.7), encoded by WP_004846066.1. PMID 20503968.
- (2S,4S)-4-hydroxy-2,3,4,5-tetrahydrodipicolinate + NADH-P-OR-NOP + H+ => (S)-2,3,4,5-tetrahydrodipicolinate + NAD(P)+ + H2O in the system. 4-hydroxy-tetrahydrodipicolinate reductase (EC 1.17.1.8), encoded by WP_004846482.1. PMID 4378965.
- L,L-diaminopimelate <=> meso-diaminopimelate in the system. diaminopimelate epimerase (EC 5.1.1.7), encoded by WP_004846831.1.
- meso-diaminopimelate + H+ => CO2 + L-lysine in the system. diaminopimelate decarboxylase (EC 4.1.1.20), encoded by WP_004846396.1.
- ATP + L-aspartate => ADP + L-aspartyl-4-phosphate in the system. aspartate kinase;aspartokinase (EC 2.7.2.4), encoded by WP_009242662.1.
- L-aspartate 4-semialdehyde + NADP+ + phosphate <=> L-aspartyl-4-phosphate + NADPH + H+ in the system. aspartate semialdehyde dehydrogenase;aspartate-beta-semialdehyde dehydrogenase;aspartate-semialdehyde dehydrogenase (EC 1.2.1.11), encoded by WP_004847143.1.